KBase model GCF_000959245.1: beta-Alanine metabolism
Organism: Burkholderia ubonensis MSMB22
6 reactions and 26 genes.
The model file names no subsystems; reactions are grouped by the subsystem or pathway that their identifiers have in BiGG, VMH, KEGG or MetaCyc, so a group may be only a fragment of its pathway.

1. 3-Oxopropanoate:NAD+ oxidoreductase (decarboxylating, CoA-acetylating), EC 1.2.1.18, 1.2.1.27
   NAD + CoA + 3-Oxopropanoate ⇌ NADH + CO2 + Acetyl-CoA  (cytosol)
   Genes: BW23_RS00520 and BW23_RS08980 and BW23_RS23070 and BW23_RS07660
   KEGG R00705

2. L-Alanine:3-oxopropanoate aminotransferase, EC 2.6.1.18
   L-Alanine + 3-Oxopropanoate ⇌ Pyruvate + beta-Alanine  (cytosol)
   Genes: BW23_RS19030 and BW23_RS08975 and BW23_RS28635 and BW23_RS24390
   KEGG R00907

3. 3-aminopropanal:NAD+ oxidoreductase, EC 1.2.1.-, 1.2.1.19, 1.2.1.3
   NADH + 2 H+ + beta-Alanine ⇌ H2O + NAD + 3-Aminopropanal  (cytosol)
   Genes: BW23_RS09775 and BW23_RS10830 and BW23_RS27265 and BW23_RS22825 and BW23_RS24000 and BW23_RS13170
   KEGG R00904

4. (R)-Pantoate:beta-alanine ligase (AMP-forming), EC 6.3.2.1
   ATP + beta-Alanine + Pantoate → PPi + AMP + 2 H+ + PAN  (cytosol)
   Genes: BW23_RS27140
   KEGG R02473

5. 3-Hydroxypropionyl-CoA hydro-lyase, EC 4.2.1.116, 4.2.1.17
   3-Hydroxypropanoyl-CoA ⇌ H2O + Acrylyl-CoA  (cytosol)
   Genes: BW23_RS20960 and BW23_RS24805 and BW23_RS07815 and BW23_RS25815 and BW23_RS05775 and BW23_RS15785 and BW23_RS11995 and BW23_RS30345 and BW23_RS25825 and BW23_RS24965
   KEGG R03045

6. L-aspartate 1-carboxy-lyase (beta-alanine-forming), EC 4.1.1.11, 4.1.1.15
   L-Aspartate + H+ → CO2 + beta-Alanine  (cytosol)
   Genes: BW23_RS27135
   KEGG R00489

Genes: BW23_RS00520, BW23_RS08980, BW23_RS23070, BW23_RS07660, BW23_RS19030, BW23_RS08975, BW23_RS28635, BW23_RS24390, BW23_RS20960, BW23_RS24805, BW23_RS07815, BW23_RS25815, BW23_RS05775, BW23_RS15785, BW23_RS11995, BW23_RS30345, BW23_RS25825, BW23_RS24965, BW23_RS27135, BW23_RS09775, BW23_RS10830, BW23_RS27265, BW23_RS22825, BW23_RS24000, BW23_RS13170, BW23_RS27140